Path2Models BMID000000142444: Fatty acid biosynthesis
Organism: Alcanivorax dieselolei (strain DSM 16502 / CGMCC 1.3690 / B-5)
43 reactions and 24 genes.
The model assigns no subsystems; reactions are grouped by the KEGG pathway of their KEGG reaction, so a group may be only a fragment of its pathway. Arrows are two-way because the pipeline did not curate directions.

1. R07765, EC 1.3.1.93
   H(+) + NADH(2-) + (2E)-Octadecenoyl-[acp] <=> Octadecanoyl-[acyl-carrier protein] + NAD(+)  (intracellular)
   Genes: B5T_02375

2. Acyl-[acyl-carrier-protein],hydrogen-donor:oxygen oxidoreductase, EC 1.14.19.2
   Oleoyl-[acyl-carrier protein] + 2 H2O + an oxidized electron acceptor <=> Octadecanoyl-[acyl-carrier protein] + AH2 + dioxygen  (intracellular)
   Genes: B5T_01291

3. Hexadecanoyl-[acyl-carrier protein]:malonyl-CoA C-acyltransferase(decarboxylating, oxoacyl- and enoyl-reducing), EC 1.3.1.9, 2.3.1.86
   H(+) + NADH(2-) + trans-Hexadec-2-enoyl-[acp] <=> NAD(+) + palmitoyl-[acyl-carrier protein]  (intracellular)
   Genes: B5T_02375

4. R07762, EC 2.3.1.179, 2.3.1.199, 2.3.1.41
   CO(2) + 3-Oxostearoyl-[acp] + holo-[acyl-carrier protein] <=> carboxyacetyl-[acyl-carrier protein] + palmitoyl-[acyl-carrier protein]  (intracellular)
   Genes: B5T_02729 or B5T_01550

5. Hexadecanoyl-[acyl-carrier protein:malonyl-CoA C-acyltransferase(decarboxylating, oxoacyl- and enoyl-reducing and thioester-hydrolysing), EC 1.3.1.10, 2.3.1.85
   H(+) + trans-Hexadec-2-enoyl-[acp] + NADPH <=> NADP(+) + palmitoyl-[acyl-carrier protein]  (intracellular)
   Genes: B5T_02375

6. R07763, EC 1.1.1.100
   H(+) + 3-Oxostearoyl-[acp] + NADPH <=> 3-Hydroxyoctadecanoyl-[acp] + NADP(+)  (intracellular)
   Genes: B5T_01458 or B5T_01585 or B5T_02012 or B5T_02062 or B5T_02731 or B5T_02779 or B5T_03253 or B5T_03512 or B5T_03947 or B5T_04305

7. R07764, EC 4.2.1.134
   H2O + (2E)-Octadecenoyl-[acp] <=> 3-Hydroxyoctadecanoyl-[acp]  (intracellular)
   Genes: B5T_01932

8. (3R)-3-Hydroxypalmitoyl-[acyl-carrier-protein]:NADP+ oxidoreductase, EC 1.1.1.100, 2.3.1.85, 2.3.1.86
   H(+) + 3-oxopalmitoyl-[acyl-carrier protein] + NADPH <=> (3R)-3-Hydroxypalmitoyl-[acyl-carrier protein] + NADP(+)  (intracellular)
   Genes: B5T_01458 or B5T_01585 or B5T_02012 or B5T_02062 or B5T_02731 or B5T_02779 or B5T_03253 or B5T_03512 or B5T_03947 or B5T_04305

9. (3R)-3-Hydroxypalmitoyl-[acyl-carrier-protein] hydro-lyase, EC 2.3.1.85, 2.3.1.86, 4.2.1.59, 4.2.1.61
   H2O + trans-Hexadec-2-enoyl-[acp] <=> (3R)-3-Hydroxypalmitoyl-[acyl-carrier protein]  (intracellular)
   Genes: B5T_01551 or B5T_01932

10. (3R)-3-Hydroxytetradecanoyl-[acyl-carrier-protein]:NADP+ oxidoreductase, EC 1.1.1.100, 2.3.1.85, 2.3.1.86
   H(+) + 3-Oxotetradecanoyl-[acp] + NADPH <=> (3R)-3-Hydroxytetradecanoyl-[acyl-carrier protein] + NADP(+)  (intracellular)
   Genes: B5T_01458 or B5T_01585 or B5T_02012 or B5T_02062 or B5T_02731 or B5T_02779 or B5T_03253 or B5T_03512 or B5T_03947 or B5T_04305

11. (3R)-3-Hydroxypalmitoyl-[acyl-carrier-protein] hydro-lyase, EC 2.3.1.85, 2.3.1.86, 4.2.1.59, 4.2.1.61
   H2O + trans-Tetradec-2-enoyl-[acp] <=> (3R)-3-Hydroxytetradecanoyl-[acyl-carrier protein]  (intracellular)
   Genes: B5T_01551 or B5T_01932

12. (3R)-3-Hydroxydodecanoyl-[acyl-carrier-protein]:NADP+ oxidoreductase, EC 1.1.1.100, 2.3.1.85, 2.3.1.86
   H(+) + 3-Oxododecanoyl-[acp] + NADPH <=> (R)-3-Hydroxydodecanoyl-[acp] + NADP(+)  (intracellular)
   Genes: B5T_01458 or B5T_01585 or B5T_02012 or B5T_02062 or B5T_02731 or B5T_02779 or B5T_03253 or B5T_03512 or B5T_03947 or B5T_04305

13. (3R)-3-Hydroxybutanoyl-[acyl-carrier-protein] hydro-lyase, EC 2.3.1.85, 2.3.1.86, 4.2.1.58, 4.2.1.59, 4.2.1.60, 4.2.1.61
   H2O + trans-Dodec-2-enoyl-[acp] <=> (R)-3-Hydroxydodecanoyl-[acp]  (intracellular)
   Genes: B5T_01551 or B5T_01932

14. (3R)-3-Hydroxydecanoyl-[acyl-carrier-protein]:NADP+ oxidoreductase, EC 1.1.1.100, 2.3.1.85, 2.3.1.86
   H(+) + 3-Oxodecanoyl-[acp] + NADPH <=> (3R)-3-Hydroxydecanoyl-[acyl-carrier protein] + NADP(+)  (intracellular)
   Genes: B5T_01458 or B5T_01585 or B5T_02012 or B5T_02062 or B5T_02731 or B5T_02779 or B5T_03253 or B5T_03512 or B5T_03947 or B5T_04305

15. (3R)-3-Hydroxybutanoyl-[acyl-carrier-protein] hydro-lyase, EC 2.3.1.85, 2.3.1.86, 4.2.1.58, 4.2.1.59, 4.2.1.60, 4.2.1.61
   H2O + trans-Dec-2-enoyl-[acp] <=> (3R)-3-Hydroxydecanoyl-[acyl-carrier protein]  (intracellular)
   Genes: B5T_01551 or B5T_01932

16. (3R)-3-Hydroxyoctanoyl-[acyl-carrier-protein]:NADP+ oxidoreductase, EC 1.1.1.100, 2.3.1.85, 2.3.1.86
   H(+) + 3-Oxooctanoyl-[acp] + NADPH <=> (3R)-3-Hydroxyoctanoyl-[acyl-carrier protein] + NADP(+)  (intracellular)
   Genes: B5T_01458 or B5T_01585 or B5T_02012 or B5T_02062 or B5T_02731 or B5T_02779 or B5T_03253 or B5T_03512 or B5T_03947 or B5T_04305

17. (3R)-3-Hydroxybutanoyl-[acyl-carrier-protein] hydro-lyase, EC 2.3.1.85, 2.3.1.86, 4.2.1.58, 4.2.1.59, 4.2.1.61
   H2O + trans-Oct-2-enoyl-[acp] <=> (3R)-3-Hydroxyoctanoyl-[acyl-carrier protein]  (intracellular)
   Genes: B5T_01551 or B5T_01932

18. (3R)-3-Hydroxyhexanoyl-[acyl-carrier-protein]:NADP+ oxidoreductase, EC 1.1.1.100, 2.3.1.85, 2.3.1.86
   H(+) + 3-Oxohexanoyl-[acp] + NADPH <=> (R)-3-Hydroxyhexanoyl-[acp] + NADP(+)  (intracellular)
   Genes: B5T_01458 or B5T_01585 or B5T_02012 or B5T_02062 or B5T_02731 or B5T_02779 or B5T_03253 or B5T_03512 or B5T_03947 or B5T_04305

19. (3R)-3-Hydroxybutanoyl-[acyl-carrier-protein] hydro-lyase, EC 2.3.1.85, 2.3.1.86, 4.2.1.58, 4.2.1.59
   H2O + trans-Hex-2-enoyl-[acp] <=> (R)-3-Hydroxyhexanoyl-[acp]  (intracellular)
   Genes: B5T_01551 or B5T_01932

20. (3R)-3-Hydroxybutanoyl-[acyl-carrier protein]:NADP+ oxidoreductase, EC 1.1.1.100, 2.3.1.85, 2.3.1.86
   H(+) + acetoacetyl-[acyl-carrier protein] + NADPH <=> NADP(+) + (3R)-3-Hydroxybutanoyl-[acyl-carrier protein]  (intracellular)
   Genes: B5T_01458 or B5T_01585 or B5T_02012 or B5T_02062 or B5T_02731 or B5T_02779 or B5T_03253 or B5T_03512 or B5T_03947 or B5T_04305

21. (3R)-3-Hydroxybutanoyl-[acyl-carrier-protein] hydro-lyase, EC 4.2.1.58, 4.2.1.59
   H2O + But-2-enoyl-[acyl-carrier protein] <=> (3R)-3-Hydroxybutanoyl-[acyl-carrier protein]  (intracellular)
   Genes: B5T_01551 or B5T_01932

22. Tetradecanoyl-[acyl-carrier protein]:malonyl-CoA C-acyltransferase(decarboxylating, oxoacyl- and enoyl-reducing and thioester-hydrolysing), EC 1.3.1.10, 2.3.1.85
   H(+) + trans-Tetradec-2-enoyl-[acp] + NADPH <=> NADP(+) + myristoyl-[acyl-carrier protein]  (intracellular)
   Genes: B5T_02375

23. Tetradecanoyl-[acyl-carrier protein]:malonyl-[acyl-carrier-protein] C-acyltransferase (decarboxylating), EC 2.3.1.179, 2.3.1.180, 2.3.1.41, 2.3.1.85, 2.3.1.86
   CO(2) + 3-oxopalmitoyl-[acyl-carrier protein] + holo-[acyl-carrier protein] <=> carboxyacetyl-[acyl-carrier protein] + myristoyl-[acyl-carrier protein]  (intracellular)
   Genes: B5T_02729 or B5T_01550

24. dodecanoyl-[acyl-carrier-protein]:malonyl-[acyl-carrier-protein] C-acyltransferase (decarboxylating), EC 2.3.1.179, 2.3.1.180, 2.3.1.41, 2.3.1.85, 2.3.1.86
   CO(2) + 3-Oxotetradecanoyl-[acp] + holo-[acyl-carrier protein] <=> carboxyacetyl-[acyl-carrier protein] + a dodecanoyl-[acp]  (intracellular)
   Genes: B5T_02729 or B5T_01550

25. Dodecanoyl-[acyl-carrier protein]:malonyl-CoA C-acyltransferase(decarboxylating, oxoacyl- and enoyl-reducing), EC 1.3.1.9, 2.3.1.86
   H(+) + NADH(2-) + trans-Dodec-2-enoyl-[acp] <=> a dodecanoyl-[acp] + NAD(+)  (intracellular)
   Genes: B5T_02375

26. Dodecanoyl-[acyl-carrier protein]: malonyl-CoA C-acyltransferase(decarboxylating, oxoacyl- and enoyl-reducing and thioester-hydrolysing), EC 1.3.1.10, 2.3.1.85
   H(+) + trans-Dodec-2-enoyl-[acp] + NADPH <=> NADP(+) + a dodecanoyl-[acp]  (intracellular)
   Genes: B5T_02375

27. Decanoyl-[acyl-carrier protein]:malonyl-CoA C-acyltransferase(decarboxylating, oxoacyl- and enoyl-reducing and thioester-hydrolysing), EC 1.3.1.10, 2.3.1.85
   H(+) + trans-Dec-2-enoyl-[acp] + NADPH <=> decanoyl-[acyl-carrier protein] + NADP(+)  (intracellular)
   Genes: B5T_02375

28. Decanoyl-[acyl-carrier protein]:malonyl-[acyl-carrier-protein] C-acyltransferase (decarboxylating), EC 2.3.1.179, 2.3.1.180, 2.3.1.41, 2.3.1.85, 2.3.1.86
   CO(2) + 3-Oxododecanoyl-[acp] + holo-[acyl-carrier protein] <=> decanoyl-[acyl-carrier protein] + carboxyacetyl-[acyl-carrier protein]  (intracellular)
   Genes: B5T_02729 or B5T_01550

29. Decanoyl-[acyl-carrier protein]:malonyl-CoA C-acyltransferase(decarboxylating, oxoacyl- and enoyl-reducing), EC 1.3.1.9, 2.3.1.86
   H(+) + NADH(2-) + trans-Dec-2-enoyl-[acp] <=> decanoyl-[acyl-carrier protein] + NAD(+)  (intracellular)
   Genes: B5T_02375

30. Tetradecanoyl-[acyl-carrier protein]:malonyl-CoA C-acyltransferase(decarboxylating, oxoacyl- and enoyl-reducing), EC 1.3.1.9, 2.3.1.86
   H(+) + NADH(2-) + trans-Tetradec-2-enoyl-[acp] <=> myristoyl-[acyl-carrier protein] + NAD(+)  (intracellular)
   Genes: B5T_02375

31. Octanoyl-[acyl-carrier protein]:malonyl-CoA C-acyltransferase(decarboxylating, oxoacyl- and enoyl-reducing), EC 1.3.1.9, 2.3.1.86
   H(+) + NADH(2-) + trans-Oct-2-enoyl-[acp] <=> NAD(+) + octanoyl-[acyl-carrier protein]  (intracellular)
   Genes: B5T_02375

32. Hexanoyl-[acyl-carrier protein]:malonyl-CoA C-acyltransferase(decarboxylating, oxoacyl- and enoyl-reducing), EC 1.3.1.9, 2.3.1.86
   H(+) + NADH(2-) + trans-Hex-2-enoyl-[acp] <=> Hexanoyl-[acp] + NAD(+)  (intracellular)
   Genes: B5T_02375

33. hexanoyl-[acyl-carrier protein]:malonyl-[acyl-carrier-protein] C-acyltransferase (decarboxylating), EC 2.3.1.179, 2.3.1.180, 2.3.1.41, 2.3.1.85, 2.3.1.86
   CO(2) + 3-Oxooctanoyl-[acp] + holo-[acyl-carrier protein] <=> carboxyacetyl-[acyl-carrier protein] + Hexanoyl-[acp]  (intracellular)
   Genes: B5T_02729 or B5T_01550

34. Hexanoyl-[acyl-carrier protein]:oxoacyl- and enoyl-reducing and thioester-hydrolysing), EC 1.3.1.10, 2.3.1.85
   H(+) + trans-Hex-2-enoyl-[acp] + NADPH <=> Hexanoyl-[acp] + NADP(+)  (intracellular)
   Genes: B5T_02375

35. Octanoyl-[acyl-carrier protein]:malonyl-CoA C-acyltransferase(decarboxylating, oxoacyl- and enoyl-reducing and thioester-hydrolysing), EC 1.3.1.10, 2.3.1.85
   H(+) + trans-Oct-2-enoyl-[acp] + NADPH <=> NADP(+) + octanoyl-[acyl-carrier protein]  (intracellular)
   Genes: B5T_02375

36. Butyryl-[acyl-carrier protein]:malonyl-CoA C-acyltransferase(decarboxylating, oxoacyl- and enoyl-reducing and thioester-hydrolysing), EC 1.3.1.10
   H(+) + But-2-enoyl-[acyl-carrier protein] + NADPH <=> Butyryl-[acp] + NADP(+)  (intracellular)
   Genes: B5T_02375

37. butyryl-[acyl-carrier protein]:malonyl-[acyl-carrier-protein] C-acyltransferase (decarboxylating), EC 2.3.1.179, 2.3.1.180, 2.3.1.41, 2.3.1.85, 2.3.1.86
   CO(2) + 3-Oxohexanoyl-[acp] + holo-[acyl-carrier protein] <=> carboxyacetyl-[acyl-carrier protein] + Butyryl-[acp]  (intracellular)
   Genes: B5T_02729 or B5T_01550

38. Butyryl-[acyl-carrier protein]:malonyl-CoA C-acyltransferase(decarboxylating, oxoacyl- and enoyl-reducing), EC 1.3.1.9, 2.3.1.86
   H(+) + NADH(2-) + But-2-enoyl-[acyl-carrier protein] <=> Butyryl-[acp] + NAD(+)  (intracellular)
   Genes: B5T_02375

39. Octanoyl-[acyl-carrier protein]:malonyl-[acyl-carrier-protein] C-acyltransferase (decarboxylating), EC 2.3.1.179, 2.3.1.180, 2.3.1.41, 2.3.1.85, 2.3.1.86
   CO(2) + 3-Oxodecanoyl-[acp] + holo-[acyl-carrier protein] <=> carboxyacetyl-[acyl-carrier protein] + octanoyl-[acyl-carrier protein]  (intracellular)
   Genes: B5T_02729 or B5T_01550

40. Malonyl-CoA:[acyl-carrier-protein] S-malonyltransferase, EC 2.3.1.0, 2.3.1.39, 2.3.1.85, 2.3.1.86
   CoA + carboxyacetyl-[acyl-carrier protein] <=> malonyl-CoA(5-) + holo-[acyl-carrier protein]  (intracellular)
   Genes: B5T_02732

41. Acyl-[acyl-carrier-protein]:malonyl-[acyl-carrier-protein] C-acyltransferase (decarboxylating), EC 2.3.1.179, 2.3.1.180, 2.3.1.41, 2.3.1.85, 2.3.1.86
   acetyl-[acyl-carrier protein] + carboxyacetyl-[acyl-carrier protein] <=> acetoacetyl-[acyl-carrier protein] + CO(2) + holo-[acyl-carrier protein]  (intracellular)
   Genes: B5T_01550 or B5T_02729

42. Acetyl-CoA:carbon-dioxide ligase (ADP-forming), EC 6.4.1.2
   H(+) + malonyl-CoA(5-) + ADP + phosphate <=> acetyl-CoA(4-) + ATP + bicarbonate  (intracellular)
   Genes: B5T_01016 or B5T_01017 or B5T_01937 or B5T_02631

43. Palmitate:CoA ligase (AMP-forming), EC 6.2.1.12, 6.2.1.3
   diphosphate(3-) + AMP + palmitoyl-CoA <=> palmitate + CoA + ATP  (intracellular)
   Genes: B5T_00561 or B5T_01153 or B5T_03697